Path2Models BMID000000141301: Dioxin degradation
Organism: Deinococcus proteolyticus (strain ATCC 35074 / DSM 20540 / JCM 6276 / NBRC 101906 / NCIMB 13154 / VKM Ac-1939 / CCM 2703)
7 reactions and 3 genes.
The model assigns no subsystems; reactions are grouped by the KEGG pathway of their KEGG reaction, so a group may be only a fragment of its pathway. Arrows are two-way because the pipeline did not curate directions.

- H(+) + NADH(2-) + biphenyl + dioxygen <-> (1S,2R)-3-phenylcyclohexa-3,5-diene-1,2-diol + NAD(+) in the intracellular. biphenyl,NADH2:oxygen oxidoreductase (2,3-hydroxylating) (EC 1.14.12.18), encoded by Deipr_0604.
- H(+) + biphenyl + dioxygen + NADPH <-> (1S,2R)-3-phenylcyclohexa-3,5-diene-1,2-diol + NADP(+) in the intracellular. biphenyl,NADH:oxygen oxidoreductase (2,3-hydroxylating) (EC 1.14.12.18), encoded by Deipr_0604.
- H(+) + dioxygen + NADPH + 4-chlorobiphenyl <-> NADP(+) + (1S,2R)-3-(4-chlorophenyl)cyclohexa-3,5-diene-1,2-diol in the intracellular. R05262 (EC 1.14.12.18), encoded by Deipr_0604.
- H(+) + NADH(2-) + dioxygen + 4-chlorobiphenyl <-> (1S,2R)-3-(4-chlorophenyl)cyclohexa-3,5-diene-1,2-diol + NAD(+) in the intracellular. biphenyl,NADH:oxygen oxidoreductase (2,3-hydroxylating) (EC 1.14.12.18), encoded by Deipr_0604.
- H(+) + NADH(2-) + acetyl-CoA(4-) <-> CoA + acetaldehyde + NAD(+) in the intracellular. acetaldehyde:NAD+ oxidoreductase (CoA-acetylating) (EC 1.2.1.10), encoded by MetaCyc_GCFA_2271_MONOMER.
- H(+) + (3E)-2-oxohex-3-enedioate <-> CO(2) + 2-Hydroxy-2,4-pentadienoate in the intracellular. 4-Oxalocrotonate carboxy-lyase (EC 4.1.1.77), encoded by MetaCyc_GCFA_2195_MONOMER.
- H2O + 2-Hydroxy-2,4-pentadienoate <-> 4-hydroxy-2-oxopentanoate in the intracellular. R02601 (EC 4.2.1.-, 4.2.1.80), encoded by MetaCyc_GCFA_2195_MONOMER.